One subsystem of AGORA2 Enterococcus faecium UAA949, a genome-scale metabolic model of Enterococcus faecium UAA949, version 2.01: 4 reactions and 4 genes.

1. Adenine Phosphoribosyltransferase, EC 2.4.2.7, 2.4.2.8
   Adenine + 5-Phospho-alpha-D-ribose 1-diphosphate → AMP + Diphosphate  (cytosol)
   Genes: UK9_RS06780
   Rhea 16612; KEGG R00190; MetaNetX MNXR95482

2. Guanine Phosphoribosyltransferase, EC 2.4.2.22, 2.4.2.7, 2.4.2.8
   Guanine + 5-Phospho-alpha-D-ribose 1-diphosphate → GMP + Diphosphate  (cytosol)
   Genes: UK9_RS17275
   Rhea 25427; KEGG R01229; MetaNetX MNXR100409

3. Hypoxanthine Phosphoribosyltransferase (Hypoxanthine), EC 2.4.2.8
   Hypoxanthine + 5-Phospho-alpha-D-ribose 1-diphosphate → IMP + Diphosphate  (cytosol)
   Genes: UK9_RS17275
   Rhea 17976; KEGG R01132; MetaNetX MNXR100752

4. uracil phosphoribosyltransferase, EC 2.4.2.9
   5-Phospho-alpha-D-ribose 1-diphosphate + uracil → Diphosphate + UMP  (cytosol)
   Genes: (UK9_RS06990 or UK9_RS13830) and UK9_RS06990
   KEGG R00966; MetaNetX MNXR105142

Genes: UK9_RS06780, UK9_RS17275, UK9_RS06990, UK9_RS13830

Subsystem: Nucleotide salvage pathway